serotonin degradation in Phytophthora infestans
Subsystem of 16bestgem Phytophthora infestans, a genome-scale metabolic model of Phytophthora infestans. It holds 3 reactions and 60 genes.

reaction | equation | compartment | EC | gene rule | PMID
RXN-10780: 5-Hydroxyindoleacetaldehyde:NAD+ oxidoreductase | 5-hydroxyindole acetaldehyde + NAD+ + H2O → NADH + 2 H+ + 5-hydroxyindole acetate | cytosol | - | (PITG_10461T0) or (PITG_11229T0 and PITG_11605T0) or (PITG_01253T0) or (PITG_07880T0) or (PITG_08834T0) or (PITG_05462T0) or (PITG_00034T0) or (PITG_01549T0) or (PITG_21903T0) or (PITG_18012T0 and PITG_17107T0 and PITG_07880T0 and PITG_10940T0 and PITG_01253T0) or (PITG_16005T0) or (PITG_01253T0 and PITG_10940T0 and PITG_18012T0) or (PITG_02115T0) | -
RXN-10781: 5-hydroxytryptophol dehydrogenase | 5-hydroxyindole acetaldehyde + NADH + H+ → 5-hydroxytryptophol + NAD+ | cytosol | - | (PITG_02428T0) or (PITG_05373T0) or (PITG_10290T0 and PITG_11293T0 and PITG_10292T0 and PITG_10293T0 and PITG_11294T0 and PITG_11295T0) or (PITG_17850T0 and PITG_21743T0 and PITG_11293T0 and PITG_11295T0 and PITG_23241T0 and PITG_08869T0 and PITG_00972T0 and PITG_22864T0 and PITG_02188T0 and PITG_10292T0 and PITG_21744T0 and PITG_08841T0 and PITG_08843T0 and PITG_08842T0 and PITG_11623T0 and PITG_21585T0 and PITG_08846T0 and PITG_10293T0 and PITG_17046T0 and PITG_11294T0 and PITG_08850T0 and PITG_10855T0 and PITG_08867T0 and PITG_17045T0 and PITG_08866T0 and PITG_08803T0 and PITG_10290T0 and PITG_08845T0 and PITG_08844T0) or (PITG_08679T0 and PITG_08677T0) or (PITG_20629T0) | -
RXN-10784: 5-hydroxytryptophol UDP-glucuronosyltransferase | UDP-α-D-glucuronate + 5-hydroxytryptophol → 5-hydroxytryptophol glucuronide + UDP + H+ | cytosol | - | (PITG_22471T0 and PITG_21507T0) or (PITG_22472T0) or (PITG_06878T0 and PITG_14981T0 and PITG_05764T0) or (PITG_21853T0 and PITG_02430T0 and PITG_18015T0) or (PITG_06878T0 and PITG_06879T0 and PITG_14981T0 and PITG_05764T0) or (PITG_10972T0) | -

Genes: PITG_10461T0, PITG_11229T0, PITG_11605T0, PITG_01253T0, PITG_07880T0, PITG_08834T0, PITG_05462T0, PITG_00034T0, PITG_01549T0, PITG_21903T0, PITG_18012T0, PITG_17107T0, PITG_10940T0, PITG_16005T0, PITG_02115T0, PITG_02428T0, PITG_05373T0, PITG_10290T0, PITG_11293T0, PITG_10292T0, PITG_10293T0, PITG_11294T0, PITG_11295T0, PITG_17850T0, PITG_21743T0, PITG_23241T0, PITG_08869T0, PITG_00972T0, PITG_22864T0, PITG_02188T0, PITG_21744T0, PITG_08841T0, PITG_08843T0, PITG_08842T0, PITG_11623T0, PITG_21585T0, PITG_08846T0, PITG_17046T0, PITG_08850T0, PITG_10855T0, PITG_08867T0, PITG_17045T0, PITG_08866T0, PITG_08803T0, PITG_08845T0, PITG_08844T0, PITG_08679T0, PITG_08677T0, PITG_20629T0, PITG_22471T0, PITG_21507T0, PITG_22472T0, PITG_06878T0, PITG_14981T0, PITG_05764T0, PITG_21853T0, PITG_02430T0, PITG_18015T0, PITG_06879T0, PITG_10972T0